staphyloferrin A biosynthesis in an organism or community that the file does not name
Subsystem of ecoli (jotech/gapseq), a genome-scale metabolic model of an organism or community that the file does not name. It holds 5 reactions and 5 genes.

1. glutamine racemase (rxn00417_c0), EC 5.1.1.10, 5.1.1.1
   L-Glutamine <-> D-Glutamine  (cytosol)
   Genes: NP_415708.1 or NP_416139.1 or NP_417317.1 or NP_417481.1 or NP_418477.1

2. serine racemase (rxn00425_c0), EC 5.1.1.10, 5.1.1.1
   L-Serine <-> D-Serine  (cytosol)
   Genes: NP_415708.1 or NP_416139.1 or NP_417317.1 or NP_417481.1 or NP_418477.1

3. ornithine racemase (rxn00472_c0), EC 5.1.1.10, 5.1.1.1
   Ornithine <-> D-Ornithine  (cytosol)
   Genes: NP_415708.1 or NP_416139.1 or NP_417317.1 or NP_417481.1 or NP_418477.1

4. 2-Amino-3-mercaptopropionic acid racemase (rxn00652_c0), EC 5.1.1.10, 5.1.1.1
   L-Cysteine <-> D-Cysteine  (cytosol)
   Genes: NP_415708.1 or NP_416139.1 or NP_417317.1 or NP_417481.1 or NP_418477.1

5. amino-acid racemase (rxn05955_c0), EC 5.1.1.10, 5.1.1.1
   L-Amino acid <-> D-Amino acid  (cytosol)
   Genes: NP_415708.1 or NP_416139.1 or NP_417317.1 or NP_417481.1 or NP_418477.1